One subsystem of AGORA2 Staphylococcus pseudintermedius HKU10 03, a genome-scale metabolic model of Staphylococcus pseudintermedius HKU10 03, version 2.01: 172 reactions and 64 genes (part 2 of 2).

89. isoheptadecanoyl-glycerol-3-phosphate O-acyltransferase, EC 2.3.1.15
   Glycerol 3-phosphate + fa11coa, Iso-C17:0 CoA Isoheptadecanoyl-CoA => 1-isoheptadecanoyl-sn-glycerol 3-phosphate (15-methyl-hexadecanoyl, iso-C17) + Coenzyme A  (cytosol)
   Genes: SPSINT_RS05490 and SPSINT_RS04780
   MetaNetX MNXR28662

90. isoheptadecanoyl-1-acylglycerol-3-phosphate O-acyltransferase, EC 2.3.1.51
   1-isoheptadecanoyl-sn-glycerol 3-phosphate (15-methyl-hexadecanoyl, iso-C17) + fa11coa, Iso-C17:0 CoA Isoheptadecanoyl-CoA => Coenzyme A + 1,2-diisoheptadecanoyl-sn-glycerol 3-phosphate (15-methyl-hexadecanoyl, iso-C17)  (cytosol)
   Genes: WP_014613640.1 or SPSINT_RS07515
   MetaNetX MNXR28672

91. isoheptadecanoyl-phosphatidate cytidylyltransferase, EC 2.7.7.41
   CTP + proton + 1,2-diisoheptadecanoyl-sn-glycerol 3-phosphate (15-methyl-hexadecanoyl, iso-C17) => CDP-1,2-diisoheptadecanoylglycerol (15-methyl-hexadecanoyl, iso-C17) + Diphosphate  (cytosol)
   Genes: P3U61_RS07355 or SPSINT_RS05040
   MetaNetX MNXR80501

92. isoheptadecanoyl-CDPdiacylglycerolsn-glycerol-3-phosphate 3-phosphatidyltransferase, EC 2.7.8.5
   CDP-1,2-diisoheptadecanoylglycerol (15-methyl-hexadecanoyl, iso-C17) + Glycerol 3-phosphate => CMP + proton + Phosphatidylglycerophosphate (15-methyl-hexadecanoyl, iso-C17)  (cytosol)
   Genes: SPSINT_RS05160 or pgsA
   MetaNetX MNXR28716

93. isoheptadecanoyl-Phosphatidylglycerophosphate phosphohydrolase, EC 3.1.3.27
   Water + Phosphatidylglycerophosphate (15-methyl-hexadecanoyl, iso-C17) => Phosphatidylglycerol (15-methyl-hexadecanoyl, iso-C17) + hydrogenphosphate  (cytosol)
   MetaNetX MNXR28722

94. isoheptadecanoyl-CDPdiacylglycerol-serine O-phosphatidyltransferase, EC 2.7.8.8
   CDP-1,2-diisoheptadecanoylglycerol (15-methyl-hexadecanoyl, iso-C17) + L-serine => CMP + proton + Phosphatidylserine (15-methyl-hexadecanoyl, iso-C17)  (cytosol)
   MetaNetX MNXR28683

95. isoheptadecanoyl-phosphatidylserine decarboxylase, EC 4.1.1.65
   proton + Phosphatidylserine (15-methyl-hexadecanoyl, iso-C17) => Carbon dioxide + Phosphatidylethanolamine (15-methyl-hexadecanoyl, iso-C17)  (cytosol)
   MetaNetX MNXR28689

96. isoheptadecanoyl-phosphatidic acid phosphatase, EC 3.1.3.4
   Water + 1,2-diisoheptadecanoyl-sn-glycerol 3-phosphate (15-methyl-hexadecanoyl, iso-C17) => 1,2-Diisoheptadecanoyl-sn-glycerol + hydrogenphosphate  (cytosol)
   MetaNetX MNXR28695

97. isoheptadecanoyl-Diacylglycerol kinase, EC 2.7.1.107
   1,2-Diisoheptadecanoyl-sn-glycerol + ATP => ADP + proton + 1,2-diisoheptadecanoyl-sn-glycerol 3-phosphate (15-methyl-hexadecanoyl, iso-C17)  (cytosol)
   Genes: SPSINT_RS06750 or WP_015729393.1 or P3U61_RS05945
   MetaNetX MNXR28710

98. glycerol-3-phosphate cytidylyltransferase, EC 2.7.7.39
   CTP + Glycerol 3-phosphate + proton => CDPglycerol + Diphosphate  (cytosol)
   Genes: tagD or SPSINT_RS01835
   MetaNetX MNXR99874

99. Glycerol-3-Phosphate Dehydrogenase (NAD), EC 1.1.1.94
   Glycerol 3-phosphate + Nicotinamide adenine dinucleotide <=> Dihydroxyacetone phosphate + proton + Nicotinamide adenine dinucleotide - reduced  (cytosol)
   Genes: SPSINT_RS05950 or SPSINT_RS05950
   MetaNetX MNXR2438

100. Alkaline Phosphatase, EC 3.1.3.1
   Dihydroxyacetone phosphate + Water => glycerone + hydrogenphosphate  (cytosol)
   Genes: WP_015729697.1 or SPSINT_RS11350
   MetaNetX MNXR662

101. glycerol-3-phosphate dehydrogenase (NADP), EC 1.1.1.94
   Glycerol 3-phosphate + Nicotinamide adenine dinucleotide phosphate => Dihydroxyacetone phosphate + proton + Nicotinamide adenine dinucleotide phosphate - reduced  (cytosol)
   Genes: SPSINT_RS05950 or SPSINT_RS05950
   Rhea 11099; KEGG R00844; MetaNetX MNXR99877

102. glycerol-3-phosphate dehydrogenase (ubiquinone-8), EC 1.1.99.5
   Glycerol 3-phosphate + Ubiquinone-8 => Dihydroxyacetone phosphate + Ubiquinol-8  (cytosol)
   Genes: P3U61_RS07135 or P3U61_RS06425
   MetaNetX MNXR69074

103. glycerol-3-phosphate dehydrogenase (menaquinone-8), EC 1.1.99.5
   Glycerol 3-phosphate + Menaquinone 8 => Dihydroxyacetone phosphate + Menaquinol 8  (cytosol)
   Genes: SPSINT_RS05260
   MetaNetX MNXR26706

104. glycerol-3-phosphate dehydrogenase (demethylmenaquinone-8), EC 1.1.99.5
   2-Demethylmenaquinone 8 + Glycerol 3-phosphate => 2-Demethylmenaquinol 8 + Dihydroxyacetone phosphate  (cytosol)
   Genes: SPSINT_RS05260
   MetaNetX MNXR69075

105. glycerol 3 phosphate dehydrogenase FAD irreversible
   Flavin adenine dinucleotide oxidized + Glycerol 3-phosphate => Dihydroxyacetone phosphate + Flavin adenine dinucleotide reduced  (cytosol)
   Genes: SPSINT_RS05260 or (P3U61_RS06425 or P3U61_RS07135)

106. Phosphatidylserine syntase (n-C18:0), EC 2.7.8.8
   CDP-1,2-dioctadecanoylglycerol + L-serine => CMP + proton + phosphatidylserine (dioctadecanoyl, n-C18:0)  (cytosol)
   MetaNetX MNXR69817

107. Phosphatidylserine decarboxylase (n-C18:0), EC 4.1.1.65
   proton + phosphatidylserine (dioctadecanoyl, n-C18:0) => Carbon dioxide + phosphatidylethanolamine (dioctadecanoyl, n-C18:0)  (cytosol)
   MetaNetX MNXR69806

108. anteisopentadecanoyl-UDP-glucosyltransferase (monoglucosyl)
   1,2-Dianteisopentadecanoyl-sn-glycerol + UDPglucose <=> proton + Monoglucosyl-1,2 dianteisopentadecanoylglycerol + UDP  (cytosol)
   Genes: SPSINT_RS03670
   MetaNetX MNXR80532

109. anteisopentadecanoyl-UDP-glucosyltransferase (diglucosyl)
   Monoglucosyl-1,2 dianteisopentadecanoylglycerol + UDPglucose <=> Diglucosyl-1,2 dianteisopentadecanoylglycerol + proton + UDP  (cytosol)
   Genes: SPSINT_RS03670
   MetaNetX MNXR80523

110. N-Acyl-L-amino-acid amidohydrolase
   N-Acyl-L-amino acid + Water <=> R total + proton + L-2-Amino acid  (cytosol)
   Genes: WP_014612712.1

111. 1,2-Diacyl-3-beta-D-galactosyl-sn-glycerol acylhydrolase
   D-Galactosyldiacylglycerol + 2 Water <=> Galactosylglycerol + 2 R total + 2 proton  (cytosol)
   Genes: SPSINT_RS11675 or WP_015729647.1 or WP_015729748.1 or SPSINT_RS11055 or SPSINT_RS11060

112. apolipoprotein N acyl transferase, EC 2.3.1.-
   Acetyl-CoA + Water + 2,3,4,5-Tetrahydrodipicolinate <=> N Acetyl L 2 amino 6 oxopimelate + Coenzyme A  (cytosol)
   Genes: 937773.3.741.peg
   MetaNetX MNXR7835

113. 6-carboxyhexanoate-CoA ligase, EC 6.2.1.14
   ATP + Coenzyme A + Pimelate => AMP + Pimeloyl-CoA + Diphosphate  (cytosol)
   MetaNetX MNXR1141

114. CTP:D-fructose-6-phosphate 1-phosphotransferase
   CTP + D-Fructose 6-phosphate <=> CDP + D-Fructose 1,6-bisphosphate + proton  (cytosol)
   Genes: SPSINT_RS01265 or SPSINT_RS01260 or WP_015728624.1

115. diacylglycerol kinase (n-C12:0), EC 2.7.1.107
   1,2-Diacyl-sn-glycerol (didodecanoyl, n-C12:0) + ATP => ADP + proton + 1,2-didodecanoyl-sn-glycerol 3-phosphate  (cytosol)
   Genes: WP_015729393.1 or P3U61_RS05945 or SPSINT_RS06750
   MetaNetX MNXR94179

116. diacylglycerol kinase (n-C14:0), EC 2.7.1.107
   1,2-Diacyl-sn-glycerol (ditetradecanoyl, n-C14:0) + ATP => ADP + proton + 1,2-ditetradecanoyl-sn-glycerol 3-phosphate  (cytosol)
   Genes: P3U61_RS05945 or WP_015729393.1 or SPSINT_RS06750
   MetaNetX MNXR94180

117. diacylglycerol kinase (n-C14:1), EC 2.7.1.107
   1,2-Diacyl-sn-glycerol (ditetradec-7-enoyl, n-C14:1) + ATP => ADP + proton + 1,2-ditetradec-7-enoyl-sn-glycerol 3-phosphate  (cytosol)
   Genes: WP_015729393.1 or P3U61_RS05945 or SPSINT_RS06750
   MetaNetX MNXR94181

118. diacylglycerol kinase (n-C16:0), EC 2.7.1.107
   1,2-Diacyl-sn-glycerol (dihexadecanoyl, n-C16:0) + ATP => ADP + proton + 1,2-dihexadecanoyl-sn-glycerol 3-phosphate  (cytosol)
   Genes: SPSINT_RS06750 or P3U61_RS05945 or WP_015729393.1
   MetaNetX MNXR82117

119. diacylglycerol kinase (n-C16:1), EC 2.7.1.107
   1,2-Diacyl-sn-glycerol (dihexadec-9-enoyl, n-C16:1) + ATP => ADP + proton + 1,2-dihexadec-9-enoyl-sn-glycerol 3-phosphate  (cytosol)
   Genes: SPSINT_RS06750 or P3U61_RS05945 or WP_015729393.1
   MetaNetX MNXR94182

120. diacylglycerol kinase (n-C18:0), EC 2.7.1.107
   1,2-Diacyl-sn-glycerol (dioctadecanoyl, n-C18:0) + ATP => ADP + proton + 1,2-dioctadecanoyl-sn-glycerol 3-phosphate  (cytosol)
   Genes: WP_015729393.1 or P3U61_RS05945 or SPSINT_RS06750
   MetaNetX MNXR94183

121. diacylglycerol kinase (n-C18:1), EC 2.7.1.107
   1,2-Diacyl-sn-glycerol (dioctadec-11-enoyl, n-C18:1) + ATP => ADP + proton + 1,2-dioctadec-11-enoyl-sn-glycerol 3-phosphate  (cytosol)
   Genes: P3U61_RS05945 or WP_015729393.1 or SPSINT_RS06750
   MetaNetX MNXR94184

122. Ethanolamine-Phosphate Cytidylyltransferase, EC 2.7.7.14
   (2-Aminoethyl)phosphonate + CTP + proton => CMP-2-aminoethylphosphonate + Diphosphate  (cytosol)
   Genes: SPSINT_RS06875

123. Glycerophosphodiester Phosphodiesterase (Glycerophosphocholine), EC 3.1.4.2, 3.1.4.46
   sn-Glycero-3-phosphocholine + Water => Choline + Glycerol 3-phosphate + proton  (cytosol)
   Genes: (WP_014614402.1 or P3U61_RS07065 or SPSINT_RS04240 or WP_015729319.1 or WP_015728963.1 or SPSINT_RS05320 or SPSINT_RS07490) or SPSINT_RS03340
   Rhea 16064; KEGG R01030; MetaNetX MNXR100410

124. Choline dehydrogenase (NADP)
   Choline + Nicotinamide adenine dinucleotide phosphate <=> betaine aldehyde + proton + Nicotinamide adenine dinucleotide phosphate - reduced  (cytosol)
   Genes: WP_015729491.1 or P3U61_RS00570

125. Phosphatidylcholine:Sterol O-Acyltransferase, EC 2.3.1.43
   cholesterol + Phosphatidylcholine => lysophosphatidylcholine + cholesterol ester  (cytosol)
   Genes: WP_015729765.1 or SPSINT_RS11830
   Rhea 21207; KEGG R02114

126. Lysolecithin 2,3-acylmutase
   2-Acyl-Sn-Glycero-3-Phosphocholine <=> lysophosphatidylcholine  (cytosol)
   Genes: SPSINT_RS09300 or glmM or SPSINT_RS03860

127. Lysoplasmalogen Ethanolamine Phosphohydrolase, EC 3.1.4.38
   1-(1-Alkenyl)-Sn-Glycero-3-Phosphoethanolamine + Water => 1-(1-Alkenyl)-Sn-Glycerol + O-phosphonatoethanaminium(1-) + proton  (cytosol)
   Genes: WP_015728621.1
   Rhea 36202; KEGG R07380

128. Phosphoethanolamine Cytidyltransferase, EC 2.7.7.14
   CTP + O-phosphonatoethanaminium(1-) + proton => CDP-ethanolamine(1-) + Diphosphate  (cytosol)
   Genes: SPSINT_RS06875
   Rhea 24595; KEGG R02038; MetaNetX MNXR102498

129. Alkyl Acylglycerol Phosphoethanolamine Transferase
   1-alkyl 2-acylglycerol + CDP-ethanolamine(1-) + proton => 1-alkyl 2-acylglycerol 3-phosphoethanolamine + CMP + Water  (cytosol)
   Genes: WP_015728992.1 or SPSINT_RS04485

130. S-Adenosyl-L-Methionine:Ethanolamine-Phosphate N-Methyltransferase, EC 2.1.1.103
   S-Adenosyl-L-methionine + O-phosphonatoethanaminium(1-) <=> N-methylethanolaminium phosphate(1-) + S-Adenosyl-L-homocysteine + proton  (cytosol)
   Genes: WP_015729602.1
   KEGG R02037; MetaNetX MNXR105345

131. CTP:N-methylethanolamine-phosphate cytidylyltransferase
   N-methylethanolaminium phosphate(1-) + CTP + proton <=> CDP-N-methylethanolamine + Diphosphate  (cytosol)
   Genes: SPSINT_RS01085 or ispD

132. anteisopentadecanoyl-Diacylglycerol kinase, EC 2.7.1.107
   1,2-Dianteisopentadecanoyl-sn-glycerol + ATP => ADP + proton + 1,2-dianteisopentadecanoyl-sn-glycerol 3-phosphate (12-methyl-tetradecanoyl, anteiso-C15)  (cytosol)
   Genes: P3U61_RS05945 or WP_015729393.1 or SPSINT_RS06750
   MetaNetX MNXR28714

133. isohexadecanoyl-Diacylglycerol kinase, EC 2.7.1.107
   1,2-Diisohexadecanoyl-sn-glycerol + ATP => ADP + proton + 1,2-diisohexadecanoyl-sn-glycerol 3-phosphate (14-methyl-pentadecanoyl, iso-C16)  (cytosol)
   Genes: SPSINT_RS06750 or WP_015729393.1 or P3U61_RS05945
   MetaNetX MNXR28715

134. isopentadecanoyl-Diacylglycerol kinase, EC 2.7.1.107
   1,2-Diisopentadecanoyl-sn-glycerol + ATP => ADP + proton + 1,2-diisopentadecanoyl-sn-glycerol 3-phosphate (13-methyl-tetradecanoyl, iso-C15)  (cytosol)
   Genes: SPSINT_RS06750 or WP_015729393.1 or P3U61_RS05945
   MetaNetX MNXR28713

135. isotetradecanoyl-Diacylglycerol kinase, EC 2.7.1.107
   1,2-Diisotetradecanoyl-sn-glycerol + ATP => ADP + proton + 1,2-diisotetradecanoyl-sn-glycerol 3-phosphate (12-methyl-tridecanoyl, iso-C14)  (cytosol)
   Genes: SPSINT_RS06750 or P3U61_RS05945 or WP_015729393.1
   MetaNetX MNXR28712

136. Lysophospholipase L1 (2-acylglycerophosphoethanolamine, n-C12:0), EC 3.1.1.5
   1-Acyl-sn-glycero-3-phosphoethanolamine (n-C12:0) + Water => laurate + sn-Glycero-3-phosphoethanolamine + proton  (cytosol)
   Genes: SPSINT_RS11390 or P3U61_RS01050 or SPSINT_RS07690 or SPSINT_RS05275 or WP_014613604.1 or WP_015729067.1
   MetaNetX MNXR94194

137. Glycerophosphodiester phosphodiesterase (Glycerophosphoethanolamine), EC 3.1.4.46
   sn-Glycero-3-phosphoethanolamine + Water => Ethanolamine + Glycerol 3-phosphate + proton  (cytosol)
   Genes: (WP_015728963.1 or WP_015729319.1 or SPSINT_RS04240 or WP_014614402.1 or P3U61_RS07065 or SPSINT_RS05320 or SPSINT_RS07490) or SPSINT_RS03340
   MetaNetX MNXR2803

138. Lysophospholipase L1 (2-acylglycerophosphoethanolamine, n-C14:0), EC 3.1.1.5
   1-Acyl-sn-glycero-3-phosphoethanolamine (n-C14:0) + Water => sn-Glycero-3-phosphoethanolamine + proton + tetradecanoate (n-C14:0)  (cytosol)
   Genes: SPSINT_RS11390 or P3U61_RS01050 or SPSINT_RS07690 or WP_014613604.1 or SPSINT_RS05275 or WP_015729067.1
   MetaNetX MNXR3277

139. Lysophospholipase L1 (2-acylglycerophosphoethanolamine, n-C14:1), EC 3.1.1.5
   1-Acyl-sn-glycero-3-phosphoethanolamine (n-C14:1) + Water => sn-Glycero-3-phosphoethanolamine + proton + tetradecenoate (n-C14:1)  (cytosol)
   Genes: WP_015729067.1 or WP_014613604.1 or SPSINT_RS05275 or P3U61_RS01050 or SPSINT_RS07690 or SPSINT_RS11390
   MetaNetX MNXR94195

140. Lysophospholipase L1 (2-acylglycerophosphoethanolamine, n-C16:0), EC 3.1.1.5
   1-Acyl-sn-glycero-3-phosphoethanolamine (n-C16:0) + Water => sn-Glycero-3-phosphoethanolamine + proton + Hexadecanoate (n-C16:0)  (cytosol)
   Genes: WP_015729067.1 or SPSINT_RS05275 or WP_014613604.1 or SPSINT_RS07690 or P3U61_RS01050 or SPSINT_RS11390
   MetaNetX MNXR3279

141. Lysophospholipase L1 (2-acylglycerophosphoethanolamine, n-C16:1), EC 3.1.1.5
   1-Acyl-sn-glycero-3-phosphoethanolamine (n-C16:1) + Water => sn-Glycero-3-phosphoethanolamine + proton + Hexadecenoate (n-C16:1)  (cytosol)
   Genes: SPSINT_RS11390 or SPSINT_RS07690 or P3U61_RS01050 or SPSINT_RS05275 or WP_014613604.1 or WP_015729067.1
   MetaNetX MNXR94196

142. Lysophospholipase L1 (2-acylglycerophosphoethanolamine, n-C18:0), EC 3.1.1.5
   1-Acyl-sn-glycero-3-phosphoethanolamine (n-C18:0) + Water => sn-Glycero-3-phosphoethanolamine + proton + octadecanoate (n-C18:0)  (cytosol)
   Genes: SPSINT_RS05275 or WP_014613604.1 or WP_015729067.1 or SPSINT_RS11390 or P3U61_RS01050 or SPSINT_RS07690
   MetaNetX MNXR80382

143. Lysophospholipase L1 (2-acylglycerophosphoethanolamine, n-C18:1), EC 3.1.1.5
   1-Acyl-sn-glycero-3-phosphoethanolamine (n-C18:1) + Water => sn-Glycero-3-phosphoethanolamine + proton + octadecenoate (n-C18:1)  (cytosol)
   Genes: SPSINT_RS11390 or SPSINT_RS07690 or P3U61_RS01050 or WP_014613604.1 or SPSINT_RS05275 or WP_015729067.1
   MetaNetX MNXR80383

144. Lysophospholipase L1 (2-acylglycerophosphoglycerol, n-C12:0), EC 3.1.1.5
   1-Acyl-sn-glycero-3-phosphoglycerol (n-C12:0) + Water => laurate + Glycerophosphoglycerol + proton  (cytosol)
   Genes: SPSINT_RS11390 or SPSINT_RS07690 or P3U61_RS01050 or WP_014613604.1 or SPSINT_RS05275 or WP_015729067.1
   MetaNetX MNXR94197

145. Glycerophosphodiester phosphodiesterase (Glycerophosphoglycerol), EC 3.1.4.46
   Glycerophosphoglycerol + Water => Glycerol 3-phosphate + Glycerol + proton  (cytosol)
   Genes: (SPSINT_RS07490 or SPSINT_RS05320 or WP_015728963.1 or WP_015729319.1 or SPSINT_RS04240 or P3U61_RS07065 or WP_014614402.1) or SPSINT_RS03340
   MetaNetX MNXR69183

146. Lysophospholipase L1 (2-acylglycerophosphoglycerol, n-C14:0), EC 3.1.1.5
   1-Acyl-sn-glycero-3-phosphoglycerol (n-C14:0) + Water => Glycerophosphoglycerol + proton + tetradecanoate (n-C14:0)  (cytosol)
   Genes: WP_014613604.1 or SPSINT_RS05275 or WP_015729067.1 or SPSINT_RS11390 or P3U61_RS01050 or SPSINT_RS07690
   MetaNetX MNXR94198

147. Lysophospholipase L1 (2-acylglycerophosphoglycerol, n-C14:1), EC 3.1.1.5
   1-Acyl-sn-glycero-3-phosphoglycerol (n-C14:1) + Water => Glycerophosphoglycerol + proton + tetradecenoate (n-C14:1)  (cytosol)
   Genes: WP_014613604.1 or SPSINT_RS05275 or WP_015729067.1 or SPSINT_RS11390 or P3U61_RS01050 or SPSINT_RS07690
   MetaNetX MNXR94199

148. Lysophospholipase L1 (2-acylglycerophosphoglycerol, n-C16:0), EC 3.1.1.5
   1-Acyl-sn-glycero-3-phosphoglycerol (n-C16:0) + Water => Glycerophosphoglycerol + proton + Hexadecanoate (n-C16:0)  (cytosol)
   Genes: SPSINT_RS11390 or SPSINT_RS07690 or P3U61_RS01050 or WP_014613604.1 or SPSINT_RS05275 or WP_015729067.1
   MetaNetX MNXR94200

149. Lysophospholipase L1 (2-acylglycerophosphoglycerol, n-C16:1), EC 3.1.1.5
   1-Acyl-sn-glycero-3-phosphoglycerol (n-C16:1) + Water => Glycerophosphoglycerol + proton + Hexadecenoate (n-C16:1)  (cytosol)
   Genes: SPSINT_RS11390 or P3U61_RS01050 or SPSINT_RS07690 or WP_014613604.1 or SPSINT_RS05275 or WP_015729067.1
   MetaNetX MNXR94201

150. Lysophospholipase L1 (2-acylglycerophosphoglycerol, n-C18:0), EC 3.1.1.5
   1-Acyl-sn-glycero-3-phosphoglycerol (n-C18:0) + Water => Glycerophosphoglycerol + proton + octadecanoate (n-C18:0)  (cytosol)
   Genes: P3U61_RS01050 or SPSINT_RS07690 or SPSINT_RS11390 or WP_015729067.1 or WP_014613604.1 or SPSINT_RS05275
   MetaNetX MNXR94202

151. Lysophospholipase L1 (2-acylglycerophosphoglycerol, n-C18:1), EC 3.1.1.5
   1-Acyl-sn-glycero-3-phosphoglycerol (n-C18:1) + Water => Glycerophosphoglycerol + proton + octadecenoate (n-C18:1)  (cytosol)
   Genes: SPSINT_RS05275 or WP_014613604.1 or WP_015729067.1 or SPSINT_RS11390 or SPSINT_RS07690 or P3U61_RS01050
   MetaNetX MNXR69346

152. Lysophospholipase L2 (2-acylglycerophosphotidate, n-C12:0), EC 3.1.1.5
   2-dodecanoyl-sn-glycerol 3-phosphate + Water => laurate + Glycerol 3-phosphate + 2 proton  (cytosol)
   Genes: SPSINT_RS05275 or WP_014613604.1 or WP_015729067.1 or SPSINT_RS11390 or SPSINT_RS07690 or P3U61_RS01050
   MetaNetX MNXR69347

153. Lysophospholipase L2 (2-acylglycerophosphotidate, n-C14:0), EC 3.1.1.5
   2-tetradecanoyl-sn-glycerol 3-phosphate + Water => Glycerol 3-phosphate + 2 proton + tetradecanoate (n-C14:0)  (cytosol)
   Genes: WP_015729067.1 or SPSINT_RS05275 or WP_014613604.1 or P3U61_RS01050 or SPSINT_RS07690 or SPSINT_RS11390
   MetaNetX MNXR69348

154. Lysophospholipase L2 (2-acylglycerophosphotidate, n-C14:1), EC 3.1.1.5
   2-tetradec-7-enoyl-sn-glycerol 3-phosphate + Water => Glycerol 3-phosphate + 2 proton + tetradecenoate (n-C14:1)  (cytosol)
   Genes: SPSINT_RS11390 or SPSINT_RS07690 or P3U61_RS01050 or WP_014613604.1 or SPSINT_RS05275 or WP_015729067.1
   MetaNetX MNXR69349

155. Lysophospholipase L2 (2-acylglycerophosphotidate, n-C16:0), EC 3.1.1.5
   2-hexadecanoyl-sn-glycerol 3-phosphate + Water => Glycerol 3-phosphate + 2 proton + Hexadecanoate (n-C16:0)  (cytosol)
   Genes: P3U61_RS01050 or SPSINT_RS07690 or SPSINT_RS11390 or WP_015729067.1 or WP_014613604.1 or SPSINT_RS05275
   MetaNetX MNXR83224

156. Lysophospholipase L2 (2-acylglycerophosphotidate, n-C16:1), EC 3.1.1.5
   2-hexadec-9-enoyl-sn-glycerol 3-phosphate + Water => Glycerol 3-phosphate + 2 proton + Hexadecenoate (n-C16:1)  (cytosol)
   Genes: SPSINT_RS11390 or P3U61_RS01050 or SPSINT_RS07690 or WP_014613604.1 or SPSINT_RS05275 or WP_015729067.1
   MetaNetX MNXR80385

157. Lysophospholipase L2 (2-acylglycerophosphotidate, n-C18:0), EC 3.1.1.5
   2-octadecanoyl-sn-glycerol 3-phosphate + Water => Glycerol 3-phosphate + 2 proton + octadecanoate (n-C18:0)  (cytosol)
   Genes: SPSINT_RS11390 or SPSINT_RS07690 or P3U61_RS01050 or SPSINT_RS05275 or WP_014613604.1 or WP_015729067.1
   MetaNetX MNXR83225

158. Lysophospholipase L2 (2-acylglycerophosphotidate, n-C18:1), EC 3.1.1.5
   2-octadec-11-enoyl-sn-glycerol 3-phosphate + Water => Glycerol 3-phosphate + 2 proton + octadecenoate (n-C18:1)  (cytosol)
   Genes: P3U61_RS01050 or SPSINT_RS07690 or SPSINT_RS11390 or WP_015729067.1 or WP_014613604.1 or SPSINT_RS05275
   MetaNetX MNXR69352

159. Lysophospholipase L2 (2-acylglycerophosphoethanolamine, n-C12:0), EC 3.1.1.5
   2-Acyl-sn-glycero-3-phosphoethanolamine (n-C12:0) + Water => laurate + sn-Glycero-3-phosphoethanolamine + proton  (cytosol)
   Genes: WP_015729067.1 or SPSINT_RS05275 or WP_014613604.1 or P3U61_RS01050 or SPSINT_RS07690 or SPSINT_RS11390
   MetaNetX MNXR94217

160. Lysophospholipase L2 (2-acylglycerophosphoethanolamine, n-C14:0), EC 3.1.1.5
   2-Acyl-sn-glycero-3-phosphoethanolamine (n-C14:0) + Water => sn-Glycero-3-phosphoethanolamine + proton + tetradecanoate (n-C14:0)  (cytosol)
   Genes: SPSINT_RS05275 or WP_014613604.1 or WP_015729067.1 or SPSINT_RS11390 or P3U61_RS01050 or SPSINT_RS07690
   MetaNetX MNXR3312

161. Lysophospholipase L2 (2-acylglycerophosphoethanolamine, n-C14:1), EC 3.1.1.5
   2-Acyl-sn-glycero-3-phosphoethanolamine (n-C14:1) + Water => sn-Glycero-3-phosphoethanolamine + proton + tetradecenoate (n-C14:1)  (cytosol)
   Genes: SPSINT_RS11390 or P3U61_RS01050 or SPSINT_RS07690 or WP_014613604.1 or SPSINT_RS05275 or WP_015729067.1
   MetaNetX MNXR94218

162. Lysophospholipase L2 (2-acylglycerophosphoethanolamine, n-C16:0), EC 3.1.1.5
   2-Acyl-sn-glycero-3-phosphoethanolamine (n-C16:0) + Water => sn-Glycero-3-phosphoethanolamine + proton + Hexadecanoate (n-C16:0)  (cytosol)
   Genes: SPSINT_RS05275 or WP_014613604.1 or WP_015729067.1 or SPSINT_RS11390 or P3U61_RS01050 or SPSINT_RS07690
   MetaNetX MNXR69370

163. Lysophospholipase L2 (2-acylglycerophosphoethanolamine, n-C16:1), EC 3.1.1.5
   2-Acyl-sn-glycero-3-phosphoethanolamine (n-C16:1) + Water => sn-Glycero-3-phosphoethanolamine + proton + Hexadecenoate (n-C16:1)  (cytosol)
   Genes: SPSINT_RS05275 or WP_014613604.1 or WP_015729067.1 or SPSINT_RS11390 or SPSINT_RS07690 or P3U61_RS01050
   MetaNetX MNXR94219

164. Lysophospholipase L2 (2-acylglycerophosphoethanolamine, n-C18:0), EC 3.1.1.5
   2-Acyl-sn-glycero-3-phosphoethanolamine (n-C18:0) + Water => sn-Glycero-3-phosphoethanolamine + proton + octadecanoate (n-C18:0)  (cytosol)
   Genes: WP_015729067.1 or WP_014613604.1 or SPSINT_RS05275 or SPSINT_RS07690 or P3U61_RS01050 or SPSINT_RS11390
   MetaNetX MNXR69371

165. Lysophospholipase L2 (2-acylglycerophosphoethanolamine, n-C18:1), EC 3.1.1.5
   2-Acyl-sn-glycero-3-phosphoethanolamine (n-C18:1) + Water => sn-Glycero-3-phosphoethanolamine + proton + octadecenoate (n-C18:1)  (cytosol)
   Genes: WP_015729067.1 or SPSINT_RS05275 or WP_014613604.1 or P3U61_RS01050 or SPSINT_RS07690 or SPSINT_RS11390
   MetaNetX MNXR94220

166. Lysophospholipase L2 (2-acylglycerophosphoglycerol, n-C12:0), EC 3.1.1.5
   2-Acyl-sn-glycero-3-phosphoglycerol (n-C12:0) + Water => laurate + Glycerophosphoglycerol + proton  (cytosol)
   Genes: SPSINT_RS11390 or SPSINT_RS07690 or P3U61_RS01050 or WP_014613604.1 or SPSINT_RS05275 or WP_015729067.1
   MetaNetX MNXR94221

167. Lysophospholipase L2 (2-acylglycerophosphoglycerol, n-C14:0), EC 3.1.1.5
   2-Acyl-sn-glycero-3-phosphoglycerol (n-C14:0) + Water => Glycerophosphoglycerol + proton + tetradecanoate (n-C14:0)  (cytosol)
   Genes: P3U61_RS01050 or SPSINT_RS07690 or SPSINT_RS11390 or WP_015729067.1 or WP_014613604.1 or SPSINT_RS05275
   MetaNetX MNXR94222

168. Lysophospholipase L2 (2-acylglycerophosphoglycerol, n-C14:1), EC 3.1.1.5
   2-Acyl-sn-glycero-3-phosphoglycerol (n-C14:1) + Water => Glycerophosphoglycerol + proton + tetradecenoate (n-C14:1)  (cytosol)
   Genes: SPSINT_RS11390 or P3U61_RS01050 or SPSINT_RS07690 or SPSINT_RS05275 or WP_014613604.1 or WP_015729067.1
   MetaNetX MNXR94223

169. Lysophospholipase L2 (2-acylglycerophosphoglycerol, n-C16:0), EC 3.1.1.5
   2-Acyl-sn-glycero-3-phosphoglycerol (n-C16:0) + Water => Glycerophosphoglycerol + proton + Hexadecanoate (n-C16:0)  (cytosol)
   Genes: WP_014613604.1 or SPSINT_RS05275 or WP_015729067.1 or SPSINT_RS11390 or P3U61_RS01050 or SPSINT_RS07690
   MetaNetX MNXR94224

170. Lysophospholipase L2 (2-acylglycerophosphoglycerol, n-C16:1), EC 3.1.1.5
   2-Acyl-sn-glycero-3-phosphoglycerol (n-C16:1) + Water => Glycerophosphoglycerol + proton + Hexadecenoate (n-C16:1)  (cytosol)
   Genes: WP_015729067.1 or SPSINT_RS05275 or WP_014613604.1 or P3U61_RS01050 or SPSINT_RS07690 or SPSINT_RS11390
   MetaNetX MNXR94225

171. Lysophospholipase L2 (2-acylglycerophosphoglycerol, n-C18:0), EC 3.1.1.5
   2-Acyl-sn-glycero-3-phosphoglycerol (n-C18:0) + Water => Glycerophosphoglycerol + proton + octadecanoate (n-C18:0)  (cytosol)
   Genes: SPSINT_RS11390 or SPSINT_RS07690 or P3U61_RS01050 or SPSINT_RS05275 or WP_014613604.1 or WP_015729067.1
   MetaNetX MNXR94226

172. Lysophospholipase L2 (2-acylglycerophosphoglycerol, n-C18:1), EC 3.1.1.5
   2-Acyl-sn-glycero-3-phosphoglycerol (n-C18:1) + Water => Glycerophosphoglycerol + proton + octadecenoate (n-C18:1)  (cytosol)
   Genes: SPSINT_RS05275 or WP_014613604.1 or WP_015729067.1 or SPSINT_RS11390 or SPSINT_RS07690 or P3U61_RS01050
   MetaNetX MNXR94227

Subsystem: Glycerophospholipid metabolism